1314.999 (emmamglass/Bacterial_Pathogens_GENRE_Database): Fructose and mannose metabolism
Organism: Streptococcus pyogenes
10 reactions and 18 genes.
The model file names no subsystems; reactions are grouped by the subsystem or pathway that their identifiers have in BiGG, VMH, KEGG or MetaCyc, so a group may be only a fragment of its pathway.
Gene identifiers with a prefix, such as ctyk:CTK_C03120, appear to be sequence matches in KEGG and can belong to other species.

1. Protein-N(pai)-phosphohistidine:sugar N(pai)-phosphotransferase, EC 2.7.1.69
   beta-D-Mannose + Protein N-pros-phosphohistidine <=> D-mannose-6-phosphate + Protein histidine  (cytosol)
   Genes: ctyk:CTK_C03120 or spz:M5005_Spy1479 or spy:SPy_1057 or spz:M5005_Spy0782 or spm:spyM18_1812 or spy:SPy_1060 or lzh:D1B17_12095 or spy:SPy_1739

2. D-mannose-6-phosphate aldose-ketose-isomerase, EC 5.3.1.8
   D-mannose-6-phosphate <=> 6-O-phosphonato-beta-D-fructofuranose  (cytosol)
   Genes: spy:SPy_1810

3. ATP:D-fructose 6-phosphotransferase, EC 2.7.1.1, 2.7.1.4
   ATP + D-Fructose <=> 6-O-phosphonato-beta-D-fructofuranose + ADP + H+  (cytosol)
   Genes: spg:SpyM3_1567

4. D-Mannose 6-phosphate 1,6-phosphomutase, EC 5.4.2.8
   D-Mannose1-phosphate <=> D-mannose-6-phosphate  (cytosol)
   Genes: spy:SPy_1503

5. Protein-N(pai)-phosphohistidine:sugar N(pai)-phosphotransferase, EC 2.7.1.69
   D-Fructose + Protein N-pros-phosphohistidine <=> D-fructose-1-phosphate + Protein histidine  (cytosol)
   Genes: paet:NCTC13378_01994 or spy:SPy_0855

6. Fructose-1-Phosphate Kinase, EC 2.7.1.56
   ATP + D-fructose-1-phosphate <=> ADP + H+ + D-fructose-1,6-bisphosphate  (cytosol)
   Genes: spy:SPy_0854

7. D-Fructose 1-phosphate D-glyceraldehyde-3-phosphate-lyase, EC 4.1.2.13
   D-fructose-1-phosphate <=> Glycerone-phosphate + D-Glyceraldehyde  (cytosol)
   Genes: spy:SPy_1889

8. ATP:D-glyceraldehyde 3-phosphotransferase, EC 2.7.1.28
   D-Glyceraldehyde + ATP <=> ADP + H+ + Glyceraldehyde3-phosphate  (cytosol)
   Genes: llc:LACR_0250

9. Protein-N(pai)-phosphohistidine:sugar N(pai)-phosphotransferase, EC 2.7.1.69
   D-Mannitol + Protein N-pros-phosphohistidine <=> 1-O-phosphonato-D-mannitol + Protein histidine  (cytosol)
   Genes: dat:HRM2_08670

10. D-Allose-6-Phosphate Aldose-Ketose-Isomerase, EC 5.3.1.-
   D-Allose 6-phosphate <=> Allulose 6-phosphate  (cytosol)
   Genes: sacz:AOT14_00350